Pathway: Biosynthesis of cofactors - Rothia dentocariosa
KEGG pathway rdn01240
Organism: Rothia dentocariosa (Prokaryotes > Bacteria > Actinomycetota > Rothia)
Projected from a reference pathway through KEGG orthologs, so not all of it need apply to this organism.
Class: Pathway map

[Pyrimidine ribonucleotide biosynthesis, UMP => UDP/UTP,CDP/CTP (module M00052, complete in this genome)]
Step 1: UMP <=> UDP. ATP + UMP <=> ADP + UDP (R00158, EC 2.7.4.22). Catalysed by uridylate kinase: pyrH (HMPREF0733_11536).
Step 2: UDP <=> UTP. ATP + UDP <=> ADP + UTP (R00156, EC 2.7.4.6). Catalysed by nucleoside-diphosphate kinase: ndkA (HMPREF0733_12074).
Step 3: UTP => CTP. ATP + UTP + Ammonia <=> ADP + Orthophosphate + CTP (R00571, EC 6.3.4.2). Catalysed by CTP synthase: pyrG (HMPREF0733_11622). Alternatively: ATP + UTP + L-Glutamine + H2O <=> ADP + Orthophosphate + CTP + L-Glutamate (R00573, EC 6.3.4.2). Catalysed by CTP synthase: pyrG.
Step 4: CTP <=> CDP. ATP + CDP <=> ADP + CTP (R00570, EC 2.7.4.6). Catalysed by nucleoside-diphosphate kinase: ndkA.

[Coenzyme A biosynthesis, pantothenate => CoA (module M00120, complete in this genome)]
Step 1: Pantothenate => D-4'-Phosphopantothenate. ATP + Pantothenate <=> ADP + D-4'-Phosphopantothenate (R03018, EC 2.7.1.33). Catalysed by type I pantothenate kinase: coaA (HMPREF0733_10264).
Step 2: D-4'-Phosphopantothenate => (R)-4'-Phosphopantothenoyl-L-cysteine. CTP + D-4'-Phosphopantothenate + L-Cysteine <=> CMP + Diphosphate + (R)-4'-Phosphopantothenoyl-L-cysteine (R04231, EC 6.3.2.5). Catalysed by phosphopantothenoylcysteine decarboxylase / phosphopantothenate---cysteine ligase: coaBC (HMPREF0733_11984).
Step 3: (R)-4'-Phosphopantothenoyl-L-cysteine => Pantetheine 4'-phosphate. (R)-4'-Phosphopantothenoyl-L-cysteine <=> Pantetheine 4'-phosphate + CO2 (R03269, EC 4.1.1.36). Catalysed by phosphopantothenoylcysteine decarboxylase / phosphopantothenate---cysteine ligase: coaBC.
Step 4: Pantetheine 4'-phosphate => Dephospho-CoA. ATP + Pantetheine 4'-phosphate <=> Diphosphate + Dephospho-CoA (R03035, EC 2.7.7.3). Catalysed by pantetheine-phosphate adenylyltransferase: coaD (HMPREF0733_12134).
Step 5: Dephospho-CoA => CoA. ATP + Dephospho-CoA <=> ADP + CoA (R00130, EC 2.7.1.24). Catalysed by dephospho-CoA kinase: coaE (HMPREF0733_11834).

[Adenine ribonucleotide biosynthesis, IMP => ADP,ATP (module M00049, complete in this genome)]
Step 1: IMP => N6-(1,2-Dicarboxyethyl)-AMP. GTP + IMP + L-Aspartate <=> GDP + Orthophosphate + N6-(1,2-Dicarboxyethyl)-AMP (R01135, EC 6.3.4.4). Catalysed by adenylosuccinate synthase: purA (HMPREF0733_11122).
Step 2: N6-(1,2-Dicarboxyethyl)-AMP => AMP. N6-(1,2-Dicarboxyethyl)-AMP <=> Fumarate + AMP (R01083, EC 4.3.2.2). Catalysed by adenylosuccinate lyase: purB (HMPREF0733_10630).
Step 3: AMP => ADP. ATP + AMP <=> 2 ADP (R00127, EC 2.7.4.3). Catalysed by adenylate kinase: adk (HMPREF0733_10281).
Step 4: ADP => ATP. ATP + NDP <=> ADP + Nucleoside triphosphate (R00331, EC 2.7.4.6). Catalysed by nucleoside-diphosphate kinase: ndkA.

[C1-unit interconversion, prokaryotes (module M00140, complete in this genome)]
Step 1: Tetrahydrofolate => 5,10-Methylenetetrahydrofolate. 5,10-Methylenetetrahydrofolate + Glycine + H2O <=> Tetrahydrofolate + L-Serine (R00945, EC 2.1.2.1). Catalysed by glycine hydroxymethyltransferase: glyA (HMPREF0733_11350).
Step 2: 5,10-Methylenetetrahydrofolate <=> 5,10-Methenyltetrahydrofolate. 5,10-Methylenetetrahydrofolate + NADP+ <=> 5,10-Methenyltetrahydrofolate + NADPH (R01220, EC 1.5.1.5). Catalysed by methylenetetrahydrofolate dehydrogenase (NADP+) / methenyltetrahydrofolate cyclohydrolase: folD (HMPREF0733_11351).
Step 3: 5,10-Methenyltetrahydrofolate <=> 10-Formyltetrahydrofolate. 5,10-Methenyltetrahydrofolate + H2O <=> 10-Formyltetrahydrofolate + H+ (R01655, EC 3.5.4.9). Catalysed by methylenetetrahydrofolate dehydrogenase (NADP+) / methenyltetrahydrofolate cyclohydrolase: folD.
Step 4: 10-Formyltetrahydrofolate => Tetrahydrofolate. Tetrahydrofolate + Formate + ATP <=> ADP + Orthophosphate + 10-Formyltetrahydrofolate (R00943, EC 6.3.4.3). Catalysed by formate--tetrahydrofolate ligase: fhs (HMPREF0733_12047).

[Lipoic acid biosynthesis, plants and bacteria, octanoyl-ACP => dihydrolipoyl-E2/H (module M00881, complete in this genome)]
Step 1: Octanoyl-[acp] => [Lipoyl-carrier protein E2]-N6-octanoyl-L-lysine. Octanoyl-[acp] + Lipoyl-carrier protein E2 <=> [Lipoyl-carrier protein E2]-N6-octanoyl-L-lysine + Acyl-carrier protein (R12427, EC 2.3.1.181). Catalysed by lipoyl(octanoyl) transferase: lipB (HMPREF0733_10009).
Step 2: [Lipoyl-carrier protein E2]-N6-octanoyl-L-lysine => Enzyme N6-(dihydrolipoyl)lysine. [Lipoyl-carrier protein E2]-N6-octanoyl-L-lysine + [Fe-S] cluster scaffold protein carrying a [4Fe-4S]2+ cluster + 2 S-Adenosyl-L-methionine + 2 Reduced [2Fe-2S] ferredoxin + 8 H+ <=> Enzyme N6-(dihydrolipoyl)lysine + [Fe-S] cluster scaffold protein + 2 Hydrogen sulfide + 4 Fe2+ + 2 L-Methionine + 2 5'-Deoxyadenosine + 2 Oxidized [2Fe-2S] ferredoxin (R12423, EC 2.8.1.8). Catalysed by lipoyl synthase: lipA (HMPREF0733_10010).
Step 3: From the substrate of step 1: Octanoyl-[acp] => [Glycine cleavage system H]-N6-octanoyl-L-lysine. Octanoyl-[acp] + Glycine cleavage system H <=> [Glycine cleavage system H]-N6-octanoyl-L-lysine + Acyl-carrier protein (R12428, EC 2.3.1.181). Catalysed by lipoyl(octanoyl) transferase: lipB.
Step 4: [Glycine cleavage system H]-N6-octanoyl-L-lysine => Dihydrolipoylprotein. [Glycine cleavage system H]-N6-octanoyl-L-lysine + [Fe-S] cluster scaffold protein carrying a [4Fe-4S]2+ cluster + 2 S-Adenosyl-L-methionine + 2 Reduced [2Fe-2S] ferredoxin + 8 H+ <=> Dihydrolipoylprotein + [Fe-S] cluster scaffold protein + 2 Hydrogen sulfide + 4 Fe2+ + 2 L-Methionine + 2 5'-Deoxyadenosine + 2 Oxidized [2Fe-2S] ferredoxin (R12424, EC 2.8.1.8). Catalysed by lipoyl synthase: lipA.

[Heme biosynthesis, plants and bacteria, glutamate => heme (module M00121, partly present)]
Step 1: L-Glutamate => L-Glutamyl-tRNA(Glu). tRNA(Glu) + L-Glutamate + ATP <=> L-Glutamyl-tRNA(Glu) + Diphosphate + AMP (R05578, EC 6.1.1.17). Catalysed by glutamyl-tRNA synthetase: gluQ (HMPREF0733_10416), gltX (HMPREF0733_12184).
Step 2: L-Glutamyl-tRNA(Glu) => (S)-4-Amino-5-oxopentanoate. L-Glutamyl-tRNA(Glu) + NADPH + H+ <=> (S)-4-Amino-5-oxopentanoate + tRNA(Glu) + NADP+ (R04109, EC 1.2.1.70). Catalysed by glutamyl-tRNA reductase: hemA (HMPREF0733_10116).
Step 3: (S)-4-Amino-5-oxopentanoate => 5-Aminolevulinate. 5-Aminolevulinate <=> (S)-4-Amino-5-oxopentanoate (R02272, EC 5.4.3.8). Catalysed by glutamate-1-semialdehyde 2,1-aminomutase: hemL (HMPREF0733_10102).
Step 4: 5-Aminolevulinate => Porphobilinogen. 2 5-Aminolevulinate <=> Porphobilinogen + 2 H2O (R00036, EC 4.2.1.24). Catalysed by porphobilinogen synthase: hemB (HMPREF0733_10108).
Step 5: Porphobilinogen => Hydroxymethylbilane. 4 Porphobilinogen + H2O <=> Hydroxymethylbilane + 4 Ammonia (R00084, EC 2.5.1.61). Catalysed by hydroxymethylbilane synthase: hemC (HMPREF0733_10110).
Step 6: Hydroxymethylbilane => Uroporphyrinogen III. Hydroxymethylbilane <=> Uroporphyrinogen III + H2O (R03165, EC 4.2.1.75). Catalysed by uroporphyrinogen-III synthase: hemD (HMPREF0733_10109).
Step 7: Uroporphyrinogen III => Coproporphyrinogen III. Uroporphyrinogen III <=> Coproporphyrinogen III + 4 CO2 (R03197, EC 4.1.1.37). Catalysed by uroporphyrinogen decarboxylase: hemE (HMPREF0733_10115).
Step 8: Coproporphyrinogen III => Protoporphyrinogen IX. Reaction R03220 or R06895. No gene is listed for this step.
Step 9: Protoporphyrinogen IX => Protoporphyrin. Protoporphyrinogen IX + 3 Oxygen <=> Protoporphyrin + 3 Hydrogen peroxide (R03222, EC 1.3.3.4). Catalysed by protoporphyrinogen/coproporphyrinogen III oxidase: hemG (HMPREF0733_10114).
Step 10: Protoporphyrin => Heme. Protoporphyrin + Fe2+ <=> Heme + 2 H+ (R00310, EC 4.98.1.1). Catalysed by protoporphyrin/coproporphyrin ferrochelatase: HMPREF0733_10111.

[Heme biosynthesis, bacteria, glutamyl-tRNA => coproporphyrin III => heme (module M00926, partly present)]
Step 1: L-Glutamyl-tRNA(Glu) => (S)-4-Amino-5-oxopentanoate. Reaction R04109 (hemA), as in step 2 of module M00121.
Step 2: (S)-4-Amino-5-oxopentanoate => 5-Aminolevulinate. Reaction R02272 (hemL), as in step 3 of module M00121.
Step 3: 5-Aminolevulinate => Porphobilinogen. Reaction R00036 (hemB), as in step 4 of module M00121.
Step 4: Porphobilinogen => Hydroxymethylbilane. Reaction R00084 (hemC), as in step 5 of module M00121.
Step 5: Hydroxymethylbilane => Uroporphyrinogen III. Reaction R03165 (hemD), as in step 6 of module M00121.
Step 6: Uroporphyrinogen III => Coproporphyrinogen III. Reaction R03197 (hemE), as in step 7 of module M00121.
Step 7: Coproporphyrinogen III => Coproporphyrin III. Coproporphyrinogen III + 3 Oxygen <=> Coproporphyrin III + 3 Hydrogen peroxide (R04178, EC 1.3.3.15). Catalysed by protoporphyrinogen/coproporphyrinogen III oxidase: hemG.
Step 8: Coproporphyrin III => Fe-coproporphyrin III. Fe-coproporphyrin III + 2 H+ <=> Coproporphyrin III + Fe2+ (R11329, EC 4.99.1.9). Catalysed by protoporphyrin/coproporphyrin ferrochelatase: HMPREF0733_10111.
Step 9: Fe-coproporphyrin III => Heme. Reaction R11522. No gene is listed for this step.

[De novo pyrimidine biosynthesis, glutamine (+ PRPP) => UMP (module M00051, partly present)]
Step 1: L-Glutamine => Carbamoyl phosphate. 2 ATP + L-Glutamine + HCO3- + H2O <=> 2 ADP + Orthophosphate + L-Glutamate + Carbamoyl phosphate (R00575, EC 6.3.5.5). Catalysed by carbamoyl-phosphate synthase large subunit: carB (HMPREF0733_11989); carbamoyl-phosphate synthase small subunit: carA (HMPREF0733_11990).
Step 2: Carbamoyl phosphate => N-Carbamoyl-L-aspartate. Carbamoyl phosphate + L-Aspartate <=> Orthophosphate + N-Carbamoyl-L-aspartate (R01397, EC 2.1.3.2). Catalysed by aspartate carbamoyltransferase catalytic subunit: pyrB (HMPREF0733_11993).
Step 3: N-Carbamoyl-L-aspartate => (S)-Dihydroorotate. (S)-Dihydroorotate + H2O <=> N-Carbamoyl-L-aspartate (R01993, EC 3.5.2.3). Catalysed by dihydroorotase: pyrC (HMPREF0733_11992).
Step 4: (S)-Dihydroorotate => Orotate. (S)-Dihydroorotate + Quinone <=> Orotate + Hydroquinone (R01868, EC 1.3.5.2). Catalysed by dihydroorotate dehydrogenase: pyrD (HMPREF0733_11920).
Step 5: Orotate + 5-Phospho-alpha-D-ribose 1-diphosphate => Orotidine 5'-phosphate. Orotidine 5'-phosphate + Diphosphate <=> Orotate + 5-Phospho-alpha-D-ribose 1-diphosphate (R01870, EC 2.4.2.10). Catalysed by orotate phosphoribosyltransferase: pyrE (HMPREF0733_10804).
Step 6: Orotidine 5'-phosphate => UMP. Orotidine 5'-phosphate <=> UMP + CO2 (R00965, EC 4.1.1.23). Catalysed by orotidine-5'-phosphate decarboxylase: pyrF (HMPREF0733_11988).

[Menaquinone biosynthesis, chorismate (+ polyprenyl-PP) => menaquinol (module M00116, partly present)]
Step 1: Chorismate <=> Isochorismate. Reaction R01717. No gene is listed for this step.
Step 2: Isochorismate => 2-Succinyl-5-enolpyruvyl-6-hydroxy-3-cyclohexene-1-carboxylate. Isochorismate + 2-Oxoglutarate <=> 2-Succinyl-5-enolpyruvyl-6-hydroxy-3-cyclohexene-1-carboxylate + CO2 (R08165, EC 2.2.1.9). Catalysed by 2-succinyl-5-enolpyruvyl-6-hydroxy-3-cyclohexene-1-carboxylate synthase: menD (HMPREF0733_10414).
Step 3: 2-Succinyl-5-enolpyruvyl-6-hydroxy-3-cyclohexene-1-carboxylate => (1R,6R)-6-Hydroxy-2-succinylcyclohexa-2,4-diene-1-carboxylate. Reaction R08166. No gene is listed for this step.
Step 4: (1R,6R)-6-Hydroxy-2-succinylcyclohexa-2,4-diene-1-carboxylate => 2-Succinylbenzoate. 2-Succinylbenzoate + H2O <=> (1R,6R)-6-Hydroxy-2-succinylcyclohexa-2,4-diene-1-carboxylate (R04031, EC 4.2.1.113). Catalysed by o-succinylbenzoate synthase: HMPREF0733_10413.
Step 5: 2-Succinylbenzoate => 2-Succinylbenzoyl-CoA. ATP + 2-Succinylbenzoate + CoA <=> AMP + Diphosphate + 2-Succinylbenzoyl-CoA (R04030, EC 6.2.1.26). Catalysed by o-succinylbenzoate---CoA ligase: HMPREF0733_10423.
Step 6: 2-Succinylbenzoyl-CoA => 1,4-Dihydroxy-2-naphthoyl-CoA. 2-Succinylbenzoyl-CoA <=> 1,4-Dihydroxy-2-naphthoyl-CoA + H2O (R07263, EC 4.1.3.36). Catalysed by naphthoate synthase: menB (HMPREF0733_10422).
Step 7: 1,4-Dihydroxy-2-naphthoyl-CoA => 1,4-Dihydroxy-2-naphthoate. Reaction R07262. No gene is listed for this step.
Step 8: 1,4-Dihydroxy-2-naphthoate + all-trans-Polyprenyl diphosphate => Demethylmenaquinol. all-trans-Polyprenyl diphosphate + 1,4-Dihydroxy-2-naphthoate <=> Demethylmenaquinol + Diphosphate + CO2 (R10757, EC 2.5.1.74). Catalysed by 1,4-dihydroxy-2-naphthoate polyprenyltransferase: menA (HMPREF0733_10424).
Step 9: Demethylmenaquinol => Menaquinol. Demethylmenaquinol + S-Adenosyl-L-methionine <=> Menaquinol + S-Adenosyl-L-homocysteine (R09736, EC 2.1.1.163). Catalysed by demethylmenaquinone methyltransferase / 2-methoxy-6-polyprenyl-1,4-benzoquinol methylase: ubiE (HMPREF0733_10407).

[Thiamine biosynthesis, prokaryotes, AIR (+ DXP/glycine) => TMP/TPP (module M00895, partly present)]
Step 1: Sulfur-carrier protein => Adenylyl-[sulfur-carrier protein]. Reaction R07459. No gene is listed for this step.
Step 2: Adenylyl-[sulfur-carrier protein] => Thiocarboxy-[sulfur-carrier protein]. Reaction R07461. No gene is listed for this step.
Step 3: New starting compound: Glycine => Iminoglycine. Glycine + Oxygen <=> Iminoglycine + Hydrogen peroxide (R07463, EC 1.4.3.19). Catalysed by glycine oxidase: thiO (HMPREF0733_11309).
Step 4: 1-Deoxy-D-xylulose 5-phosphate + Iminoglycine + Thiocarboxy-[sulfur-carrier protein] => 2-[(2R,5Z)-2-Carboxy-4-methylthiazol-5(2H)-ylidene]ethyl phosphate. 1-Deoxy-D-xylulose 5-phosphate + Iminoglycine + Thiocarboxy-[sulfur-carrier protein] <=> 2-[(2R,5Z)-2-Carboxy-4-methylthiazol-5(2H)-ylidene]ethyl phosphate + Sulfur-carrier protein + 2 H2O (R10247, EC 2.8.1.10). Catalysed by thiazole synthase: thiG (HMPREF0733_11307).
Step 5: 2-[(2R,5Z)-2-Carboxy-4-methylthiazol-5(2H)-ylidene]ethyl phosphate => 2-(2-Carboxy-4-methylthiazol-5-yl)ethyl phosphate. Reaction R09977. No gene is listed for this step.
Step 6: New starting compound: Aminoimidazole ribotide => 4-Amino-2-methyl-5-(phosphooxymethyl)pyrimidine. Reaction R03472. No gene is listed for this step.
Step 7: 4-Amino-2-methyl-5-(phosphooxymethyl)pyrimidine => 4-Amino-5-hydroxymethyl-2-methylpyrimidine diphosphate. ATP + 4-Amino-2-methyl-5-(phosphooxymethyl)pyrimidine <=> ADP + 4-Amino-5-hydroxymethyl-2-methylpyrimidine diphosphate (R04509, EC 2.7.4.7). Catalysed by hydroxymethylpyrimidine/phosphomethylpyrimidine kinase: thiD (HMPREF0733_11853).
Step 8: 4-Amino-5-hydroxymethyl-2-methylpyrimidine diphosphate + 2-(2-Carboxy-4-methylthiazol-5-yl)ethyl phosphate => Thiamin monophosphate. 4-Amino-5-hydroxymethyl-2-methylpyrimidine diphosphate + 2-(2-Carboxy-4-methylthiazol-5-yl)ethyl phosphate <=> Thiamin monophosphate + Diphosphate + CO2 (R10712, EC 2.5.1.3). Catalysed by thiamine-phosphate pyrophosphorylase: HMPREF0733_11310.
Step 9: Thiamin monophosphate => Thiamin diphosphate. ATP + Thiamin monophosphate <=> ADP + Thiamin diphosphate (R00617, EC 2.7.4.16). Catalysed by thiamine-monophosphate kinase: HMPREF0733_12138.

[Molybdenum cofactor biosynthesis, GTP => molybdenum cofactor (module M00880, partly present)]
Step 1: GTP => (8S)-3',8-Cyclo-7,8-dihydroguanosine 5'-triphosphate. GTP + S-Adenosyl-L-methionine + Reduced acceptor <=> (8S)-3',8-Cyclo-7,8-dihydroguanosine 5'-triphosphate + 5'-Deoxyadenosine + L-Methionine + Acceptor (R09394, EC 4.1.99.22). Catalysed by GTP 3',8-cyclase: moaA (HMPREF0733_10332).
Step 2: (8S)-3',8-Cyclo-7,8-dihydroguanosine 5'-triphosphate => Precursor Z. (8S)-3',8-Cyclo-7,8-dihydroguanosine 5'-triphosphate + H2O <=> Precursor Z + Diphosphate (R11372, EC 4.6.1.17). Catalysed by cyclic pyranopterin monophosphate synthase: moaC (HMPREF0733_10328).
Step 3: Precursor Z => Molybdopterin. Precursor Z + 2 Thiocarboxy-[sulfur-carrier protein] <=> Molybdopterin + 2 Sulfur-carrier protein (R09395, EC 2.8.1.12). Catalysed by molybdopterin synthase catalytic subunit: moaE (HMPREF0733_10326).
Step 4: Molybdopterin => Adenylated molybdopterin. Reaction R09726. No gene is listed for this step.
Step 5: Adenylated molybdopterin => Molybdoenzyme molybdenum cofactor. Adenylated molybdopterin + Molybdate <=> Molybdoenzyme molybdenum cofactor + AMP + H2O (R09735, EC 2.10.1.1). Catalysed by molybdopterin molybdotransferase: HMPREF0733_10329, HMPREF0733_10335.

[Pantothenate biosynthesis, valine/L-aspartate => pantothenate (module M00119, partly present)]
Step 1: L-Valine <=> 3-Methyl-2-oxobutanoic acid. L-Valine + 2-Oxoglutarate <=> 3-Methyl-2-oxobutanoic acid + L-Glutamate (R01214, EC 2.6.1.42). Catalysed by branched-chain amino acid aminotransferase: ilvE (HMPREF0733_12186).
Step 2: 3-Methyl-2-oxobutanoic acid => 2-Dehydropantoate. 5,10-Methylenetetrahydrofolate + 3-Methyl-2-oxobutanoic acid + H2O <=> Tetrahydrofolate + 2-Dehydropantoate (R01226, EC 2.1.2.11). Catalysed by 3-methyl-2-oxobutanoate hydroxymethyltransferase: panB (HMPREF0733_11688).
Step 3: 2-Dehydropantoate => (R)-Pantoate. Reaction R02472. No gene is listed for this step.
Step 4: New starting compound: L-Aspartate => beta-Alanine. Reaction R00489. No gene is listed for this step.
Step 5: (R)-Pantoate + beta-Alanine => Pantothenate. ATP + (R)-Pantoate + beta-Alanine <=> AMP + Diphosphate + Pantothenate (R02473, EC 6.3.2.1). Catalysed by pantoate--beta-alanine ligase: panC (HMPREF0733_10707).

[Further reactions]
- Uroporphyrinogen III => Precorrin 2. 2 S-Adenosyl-L-methionine + Uroporphyrinogen III <=> 2 S-Adenosyl-L-homocysteine + Precorrin 2 (R03194, EC 2.1.1.107). Catalysed by uroporphyrin-III C-methyltransferase: cobA (HMPREF0733_12086).
- Malonyl-[acp] methyl ester => 3-Ketoglutaryl-[acp] methyl ester. Malonyl-[acp] methyl ester + Malonyl-[acyl-carrier protein] <=> 3-Ketoglutaryl-[acp] methyl ester + CO2 + Acyl-carrier protein (R10115, EC 2.3.1.179). Catalysed by 3-oxoacyl-[acyl-carrier-protein] synthase II: HMPREF0733_10608, fabF (HMPREF0733_11811).
- 3-Ketoglutaryl-[acp] methyl ester => 3-Hydroxyglutaryl-[acp] methyl ester. 3-Ketoglutaryl-[acp] methyl ester + NADPH + H+ <=> 3-Hydroxyglutaryl-[acp] methyl ester + NADP+ (R10116, EC 1.1.1.100). Catalysed by 3-oxoacyl-[acyl-carrier protein] reductase: HMPREF0733_10610, fabG (HMPREF0733_11907).
- Glutaryl-[acp] methyl ester => 3-Ketopimeloyl-[acp] methyl ester. Glutaryl-[acp] methyl ester + Malonyl-[acyl-carrier protein] <=> 3-Ketopimeloyl-[acp] methyl ester + CO2 + Acyl-carrier protein (R10119, EC 2.3.1.179). Catalysed by 3-oxoacyl-[acyl-carrier-protein] synthase II: HMPREF0733_10608, fabF.
- 3-Ketopimeloyl-[acp] methyl ester => 3-Hydroxypimeloyl-[acp] methyl ester. 3-Ketopimeloyl-[acp] methyl ester + NADPH + H+ <=> 3-Hydroxypimeloyl-[acp] methyl ester + NADP+ (R10120, EC 1.1.1.100). Catalysed by 3-oxoacyl-[acyl-carrier protein] reductase: HMPREF0733_10610, fabG.
- GTP => 2,5-Diamino-6-(5-phospho-D-ribosylamino)pyrimidin-4(3H)-one. GTP + 4 H2O <=> Formate + 2,5-Diamino-6-(5-phospho-D-ribosylamino)pyrimidin-4(3H)-one + 2 Orthophosphate (R00425, EC 3.5.4.25). Catalysed by GTP cyclohydrolase II: HMPREF0733_11816.
- 2,5-Diamino-6-(5-phospho-D-ribosylamino)pyrimidin-4(3H)-one => 5-Amino-6-(5'-phosphoribosylamino)uracil. 2,5-Diamino-6-(5-phospho-D-ribosylamino)pyrimidin-4(3H)-one + H2O <=> 5-Amino-6-(5'-phosphoribosylamino)uracil + Ammonia (R03459, EC 3.5.4.26). Catalysed by diaminohydroxyphosphoribosylaminopyrimidine deaminase / 5-amino-6-(5-phosphoribosylamino)uracil reductase: ribD (HMPREF0733_11814).
- 5-Amino-6-(5'-phosphoribosylamino)uracil => 5-Amino-6-(5'-phospho-D-ribitylamino)uracil. 5-Amino-6-(5'-phospho-D-ribitylamino)uracil + NADP+ <=> 5-Amino-6-(5'-phosphoribosylamino)uracil + NADPH + H+ (R03458, EC 1.1.1.193). Catalysed by diaminohydroxyphosphoribosylaminopyrimidine deaminase / 5-amino-6-(5-phosphoribosylamino)uracil reductase: ribD.
- D-Ribulose 5-phosphate => L-3,4-Dihydroxybutan-2-one 4-phosphate. D-Ribulose 5-phosphate <=> L-3,4-Dihydroxybutan-2-one 4-phosphate + Formate (R07281, EC 4.1.99.12). Catalysed by 3,4-dihydroxy 2-butanone 4-phosphate synthase: ribE (HMPREF0733_11815).
- 5-Amino-6-(1-D-ribitylamino)uracil + L-3,4-Dihydroxybutan-2-one 4-phosphate => 6,7-Dimethyl-8-(D-ribityl)lumazine. 5-Amino-6-(1-D-ribitylamino)uracil + L-3,4-Dihydroxybutan-2-one 4-phosphate <=> 6,7-Dimethyl-8-(D-ribityl)lumazine + 2 H2O + Orthophosphate (R04457, EC 2.5.1.78). Catalysed by 6,7-dimethyl-8-ribityllumazine synthase: ribH (HMPREF0733_11817).
- Riboflavin => FMN. ATP + Riboflavin <=> ADP + FMN (R00549, EC 2.7.1.26). Catalysed by riboflavin kinase / FMN adenylyltransferase: ribF (HMPREF0733_11554).
- FMN => FAD. ATP + FMN <=> Diphosphate + FAD (R00161, EC 2.7.7.2). Catalysed by riboflavin kinase / FMN adenylyltransferase: ribF.
- 2-Methoxy-6-all-trans-polyprenyl-1,4-benzoquinol => 5-Methoxy-2-methyl-3-(all-trans-polyprenyl)benzene-1,4-diol. S-Adenosyl-L-methionine + 2-Methoxy-6-all-trans-polyprenyl-1,4-benzoquinol <=> S-Adenosyl-L-homocysteine + 5-Methoxy-2-methyl-3-(all-trans-polyprenyl)benzene-1,4-diol (R09737, EC 2.1.1.201). Catalysed by demethylmenaquinone methyltransferase / 2-methoxy-6-polyprenyl-1,4-benzoquinol methylase: ubiE.
- Nicotinate D-ribonucleotide => Deamino-NAD+. ATP + Nicotinate D-ribonucleotide <=> Diphosphate + Deamino-NAD+ (R03005, EC 2.7.7.18). Catalysed by nicotinate-nucleotide adenylyltransferase: nadD (HMPREF0733_12066).
- Deamino-NAD+ => NAD+. ATP + Deamino-NAD+ + Ammonia <=> AMP + Diphosphate + NAD+ (R00189, EC 6.3.1.5). Catalysed by NAD+ synthase: nadE (HMPREF0733_11114).
- D-Fructose 6-phosphate => D-Mannose 6-phosphate. D-Mannose 6-phosphate <=> D-Fructose 6-phosphate (R00772, EC 5.3.1.8). Catalysed by mannose-6-phosphate isomerase: manA (HMPREF0733_11253).
- 7,8-Dihydroneopterin => 6-(Hydroxymethyl)-7,8-dihydropterin. 7,8-Dihydroneopterin <=> Glycolaldehyde + 6-(Hydroxymethyl)-7,8-dihydropterin (R03504, EC 4.1.2.25). Catalysed by 7,8-dihydroneopterin aldolase/epimerase/oxygenase: folB (HMPREF0733_10713).
- 6-(Hydroxymethyl)-7,8-dihydropterin => Dihydropteroate. 6-(Hydroxymethyl)-7,8-dihydropterin + 4-Aminobenzoate <=> Dihydropteroate + H2O (R03066, EC 2.5.1.15). Catalysed by dihydropteroate synthase: folP (HMPREF0733_10714).
- 6-Hydroxymethyl-7,8-dihydropterin diphosphate => Dihydropteroate. 6-Hydroxymethyl-7,8-dihydropterin diphosphate + 4-Aminobenzoate <=> Diphosphate + Dihydropteroate (R03067, EC 2.5.1.15). Catalysed by dihydropteroate synthase: folP.
- Dihydropteroate => Dihydrofolate. ATP + Dihydropteroate + L-Glutamate <=> ADP + Orthophosphate + Dihydrofolate (R02237, EC 6.3.2.12, 6.3.2.17). Catalysed by dihydrofolate synthase / folylpolyglutamate synthase: folC (HMPREF0733_12077).
- Dihydrofolate <=> Tetrahydrofolate. Tetrahydrofolate + NAD+ <=> Dihydrofolate + NADH + H+ (R00936, EC 1.5.1.3). Catalysed by dihydrofolate reductase: folA (HMPREF0733_10373).
- Dihydrofolate <=> Tetrahydrofolate. Tetrahydrofolate + NADP+ <=> Dihydrofolate + NADPH + H+ (R00939, EC 1.5.1.3). Catalysed by dihydrofolate reductase: folA.
- D-Glucose 1-phosphate => UDP-glucose. UTP + D-Glucose 1-phosphate <=> Diphosphate + UDP-glucose (R00289, EC 2.7.7.9). Catalysed by UTP--glucose-1-phosphate uridylyltransferase: galU (HMPREF0733_10210).
- 3-Aminopropanal => beta-Alanine. 3-Aminopropanal + NAD+ + H2O <=> beta-Alanine + NADH + H+ (R00904, EC 1.2.1.3). Catalysed by aldehyde dehydrogenase (NAD+): aldB (HMPREF0733_11439).
- Dihydrolipoylprotein => Enzyme N6-(dihydrolipoyl)lysine. Dihydrolipoylprotein + Lipoyl-carrier protein E2 <=> Glycine cleavage system H + Enzyme N6-(dihydrolipoyl)lysine (R12432, EC 2.3.1.204). Catalysed by lipoyl-[GcvH]:protein N-lipoyltransferase: HMPREF0733_12041.
- D-Ribose 5-phosphate + D-Glyceraldehyde 3-phosphate + L-Glutamine => Pyridoxal phosphate. D-Ribose 5-phosphate + D-Glyceraldehyde 3-phosphate + L-Glutamine <=> Pyridoxal phosphate + L-Glutamate + 3 H2O + Orthophosphate (R10089, EC 4.3.3.6). Catalysed by pyridoxal 5'-phosphate synthase pdxS subunit: HMPREF0733_11099; pyridoxal 5'-phosphate synthase pdxT subunit: pdxT (HMPREF0733_11098).
- Chorismate => 4-Amino-4-deoxychorismate. Chorismate + L-Glutamine <=> 4-Amino-4-deoxychorismate + L-Glutamate (R01716, EC 2.6.1.85). Catalysed by para-aminobenzoate synthetase component II: HMPREF0733_10945; para-aminobenzoate synthetase component I: pabB (HMPREF0733_10807).
- 4-Amino-4-deoxychorismate => 4-Aminobenzoate. 4-Amino-4-deoxychorismate <=> 4-Aminobenzoate + Pyruvate (R05553, EC 4.1.3.38). Catalysed by 4-amino-4-deoxychorismate lyase: HMPREF0733_11319.
- Heme => Heme O. Heme + H2O + trans,trans-Farnesyl diphosphate <=> Heme O + Diphosphate (R07411, EC 2.5.1.141). Catalysed by heme o synthase: cyoE (HMPREF0733_11887).
- Heme O => Heme A. Heme O + H2O + 2 Acceptor <=> Heme A + 2 Reduced acceptor (R07412, EC 1.17.99.9). Catalysed by heme a synthase: HMPREF0733_11888.
- GTP => 7,8-Dihydroneopterin 3'-triphosphate. GTP + H2O <=> 7,8-Dihydroneopterin 3'-triphosphate + Formate (R00424, EC 3.5.4.16). Catalysed by GTP cyclohydrolase IA: folE (HMPREF0733_10717).
- 4-Methyl-5-(2-phosphooxyethyl)thiazole + 4-Amino-5-hydroxymethyl-2-methylpyrimidine diphosphate => Thiamin monophosphate. 4-Amino-5-hydroxymethyl-2-methylpyrimidine diphosphate + 4-Methyl-5-(2-phosphooxyethyl)thiazole <=> Diphosphate + Thiamin monophosphate (R03223, EC 2.5.1.3). Catalysed by thiamine-phosphate pyrophosphorylase: HMPREF0733_11310.
- NAD+ => NADP+. ATP + NAD+ <=> ADP + NADP+ (R00104, EC 2.7.1.23). Catalysed by NAD+ kinase: ppnK (HMPREF0733_11620).
- Dihydrofolate <=> Folate. Dihydrofolate + NAD+ <=> Folate + NADH + H+ (R02235, EC 1.5.1.3). Catalysed by dihydrofolate reductase: folA.
- Folate => Tetrahydrofolate. Tetrahydrofolate + 2 NAD+ <=> Folate + 2 NADH + 2 H+ (R00937, EC 1.5.1.3). Catalysed by dihydrofolate reductase: folA.
- Tetrahydrofolate <=> THF-L-glutamate. ATP + Tetrahydrofolate + L-Glutamate <=> ADP + Orthophosphate + THF-L-glutamate (R00942, EC 6.3.2.17). Catalysed by dihydrofolate synthase / folylpolyglutamate synthase: folC.
- Folate => Tetrahydrofolate. Tetrahydrofolate + 2 NADP+ <=> Folate + 2 NADPH + 2 H+ (R00940, EC 1.5.1.3). Catalysed by dihydrofolate reductase: folA.
- Dihydrofolate <=> Folate. Dihydrofolate + NADP+ <=> Folate + NADPH + H+ (R02236, EC 1.5.1.3). Catalysed by dihydrofolate reductase: folA.
- 4-Amino-5-hydroxymethyl-2-methylpyrimidine => 4-Amino-2-methyl-5-(phosphooxymethyl)pyrimidine. ATP + 4-Amino-5-hydroxymethyl-2-methylpyrimidine <=> ADP + 4-Amino-2-methyl-5-(phosphooxymethyl)pyrimidine (R03471, EC 2.7.1.49). Catalysed by hydroxymethylpyrimidine/phosphomethylpyrimidine kinase: thiD.
- Enzyme N6-(dihydrolipoyl)lysine <=> Enzyme N6-(lipoyl)lysine. Enzyme N6-(dihydrolipoyl)lysine + NAD+ <=> Enzyme N6-(lipoyl)lysine + NADH + H+ (R07618, EC 1.8.1.4). Catalysed by dihydrolipoyl dehydrogenase: lpdA (HMPREF0733_10005).
- L-Methionine => S-Adenosyl-L-methionine. Orthophosphate + Diphosphate + S-Adenosyl-L-methionine <=> ATP + L-Methionine + H2O (R00177, EC 2.5.1.6). Catalysed by S-adenosylmethionine synthetase: metK (HMPREF0733_11983).
- Nicotinamide => Nicotinate. Nicotinamide + H2O <=> Nicotinate + Ammonia (R01268, EC 3.5.1.19). Catalysed by nicotinamidase/pyrazinamidase: HMPREF0733_11737.
- Nicotinate => Nicotinate D-ribonucleotide. Nicotinate D-ribonucleotide + Diphosphate + ADP + Orthophosphate <=> Nicotinate + 5-Phospho-alpha-D-ribose 1-diphosphate + ATP + H2O + H+ (R01724, EC 6.3.4.21). Catalysed by nicotinate phosphoribosyltransferase: pncB (HMPREF0733_11738).
- L-Cysteine => [Enzyme]-S-sulfanylcysteine. [Enzyme]-cysteine + L-Cysteine <=> [Enzyme]-S-sulfanylcysteine + L-Alanine (R07460, EC 2.8.1.7). Catalysed by cysteine desulfurase: iscS (HMPREF0733_10071).
- 7,8-Dihydrobiopterin => Tetrahydrobiopterin. Tetrahydrobiopterin + NADP+ <=> 7,8-Dihydrobiopterin + NADPH + H+ (R11765, EC 1.5.1.3). Catalysed by dihydrofolate reductase: folA.
- THF-polyglutamate <=> THF-polyglutamate. ATP + THF-polyglutamate(n) + L-Glutamate <=> ADP + Orthophosphate + THF-polyglutamate(n+1) (R04241, EC 6.3.2.17). Catalysed by dihydrofolate synthase / folylpolyglutamate synthase: folC.

[Other genes on the map]
- folK (HMPREF0733_10712): 2-amino-4-hydroxy-6-hydroxymethyldihydropteridine diphosphokinase [K00950; EC 2.7.6.3]

[Modules complete in this genome]
- Adenine ribonucleotide biosynthesis, IMP => ADP,ATP (M00049)
- Pyrimidine ribonucleotide biosynthesis, UMP => UDP/UTP,CDP/CTP (M00052)
- C1-unit interconversion, prokaryotes (M00140)
- Coenzyme A biosynthesis, pantothenate => CoA (M00120)
- Lipoic acid biosynthesis, plants and bacteria, octanoyl-ACP => dihydrolipoyl-E2/H (M00881)
- Pyridoxal phosphate biosynthesis, R5P + glyceraldehyde-3P + glutamine => pyridoxal-P (M00916)
